One subsystem of AGORA2 Enterococcus faecalis 2924, a genome-scale metabolic model of Enterococcus faecalis 2924, version 2.01: 6 reactions and 7 genes.

- L-alanine + glyoxylate → Glycine + Pyruvate in the cytosol. Alanine glyoxylate aminotransferase (irreversible) (EC 2.6.1.44), encoded by Q9O_RS15510 and Q9O_RS15510.
- L-alanine ⇌ D-alanine in the cytosol. Alanine Racemase (EC 5.1.1.1), encoded by 1151197.3.634.peg.
- 2 D-alanine + ATP → ADP + D-Alanyl-D-alanine + H+ + phosphate in the cytosol. D-alanine--D-alanine ligase (EC 6.3.2.4), no gene assigned.
- N(omega)-(L-Arginino)succinate ⇌ L-arginine + Fumarate in the cytosol. Argininosuccinate Lyase (EC 4.3.2.1), encoded by 1151197.3.1928_25.peg.
- L-asparagine + H2O → L-aspartate + Ammonium in the cytosol. L-Asparagine Amidohydrolase / Cyanoamino Acid Metabolism / Nitrogen Metabolism Ec:3.5.1.1 Ec:3.5.1.38, encoded by 1151197.3.984_15.peg.
- 2-Oxoglutarate + L-aspartate ⇌ L-glutamate + Oxaloacetate in the cytosol. Aspartate Transaminase (EC 2.6.1.1), encoded by 1151197.3.181.peg or 1151197.3.1938.peg or 1151197.3.674.peg.

Subsystem: Alanine and aspartate metabolism